Path2Models BMID000000140902: Valine, leucine and isoleucine degradation
Organism: Halorhabdus utahensis (strain DSM 12940 / JCM 11049 / AX-2)
12 reactions and 18 genes.
The model assigns no subsystems; reactions are grouped by the KEGG pathway of their KEGG reaction, so a group may be only a fragment of its pathway. Arrows are two-way because the pipeline did not curate directions.

reaction | equation | compartment | EC | gene rule | PMID
acetyl-CoA:acetoacetyl-CoA C-acetyltransferase (thioester-hydrolysing, carboxymethyl-forming) | H(+) + CoA + (3S)-3-hydroxy-3-methylglutaryl-CoA(5-) ⇌ acetoacetyl-CoA(4-) + H2O + acetyl-CoA(4-) | intracellular | 2.3.3.10, 4.1.3.5 | hmgB [Huta_2766] | -
Acetyl-CoA:acetyl-CoA C-acetyltransferase | CoA + acetoacetyl-CoA(4-) ⇌ 2 acetyl-CoA(4-) | intracellular | 2.3.1.16, 2.3.1.9 | HUTA_RS02940 [Huta_0597] | -
L-Isoleucine:oxygen oxidoreductase (deaminating) | H2O + L-isoleucine zwitterion + dioxygen ⇌ NH4(+) + hydrogen peroxide + (S)-3-methyl-2-oxovalerate | intracellular | 1.4.3.2 | HUTA_RS09875 [Huta_2019] or HUTA_RS12185 [Huta_2483] or HUTA_RS14375 [Huta_2934] | -
L-Isoleucine:2-oxoglutarate aminotransferase | 2-oxoglutarate + L-isoleucine zwitterion ⇌ (S)-3-methyl-2-oxovalerate + L-glutamate | intracellular | 2.6.1.42, 2.6.1.67 | HUTA_RS09875 [Huta_2019] or HUTA_RS12185 [Huta_2483] or HUTA_RS14375 [Huta_2934] or MetaCyc_GH3V_2054_MONOMER or MetaCyc_GH3V_2985_MONOMER | -
R07603 | 2 H(+) + (S)-3-methyl-2-oxovalerate + Thiamine diphosphate ⇌ CO(2) + 2-Methyl-1-hydroxybutyl-TPP | intracellular | 1.2.4.4 | HUTA_RS04120 [Huta_0842] or HUTA_RS04335 [Huta_0885] or lpdA [Huta_1805] | -
R07604 | H(+) + [Dihydrolipoyllysine-residue (2-methylpropanoyl)transferase] S-(2-methylbutanoyl)dihydrolipoyllysine + Thiamine diphosphate ⇌ 2-Methyl-1-hydroxybutyl-TPP + Enzyme N6-(lipoyl)lysine | intracellular | 1.2.4.4 | HUTA_RS04120 [Huta_0842] or HUTA_RS04335 [Huta_0885] or lpdA [Huta_1805] | -
enzyme N6-(dihydrolipoyl)lysine:NAD+ oxidoreductase | H(+) + NADH(2-) + Enzyme N6-(lipoyl)lysine ⇌ dihydrolipoylprotein + NAD(+) | intracellular | 1.8.1.4 | HUTA_RS04120 [Huta_0842] or HUTA_RS04335 [Huta_0885] or lpdA [Huta_1805] or HUTA_RS04395 [Huta_0897] or HUTA_RS04400 [Huta_0898] or HUTA_RS13945 [Huta_2847] or HUTA_RS13950 [Huta_2848] or HUTA_RS07225 [Huta_1479] or HUTA_RS07230 [Huta_1480] or HUTA_RS07235 [Huta_1481] or HUTA_RS07240 [Huta_1482] | -
(S)-2-methylbutanoyl-CoA:enzyme N6-(dihydrolipoyl)lysine S-(2-methylbutanoyl)transferase | dihydrolipoylprotein + 2-methylbutanoyl-CoA ⇌ CoA + [Dihydrolipoyllysine-residue (2-methylpropanoyl)transferase] S-(2-methylbutanoyl)dihydrolipoyllysine | intracellular | 2.3.1.168 | HUTA_RS04120 [Huta_0842] or HUTA_RS04335 [Huta_0885] or lpdA [Huta_1805] | -
L-leucine:NAD+ oxidoreductase (deaminating) | H(+) + NADH(2-) + NH4(+) + 4-methyl-2-oxopentanoate ⇌ L-leucine zwitterion + H2O + NAD(+) | intracellular | 1.4.1.9 | HUTA_RS09875 [Huta_2019] or HUTA_RS12185 [Huta_2483] or HUTA_RS14375 [Huta_2934] | -
L-Leucine:2-oxoglutarate aminotransferase | 4-methyl-2-oxopentanoate + L-glutamate ⇌ L-leucine zwitterion + 2-oxoglutarate | intracellular | 2.6.1.42, 2.6.1.6, 2.6.1.67 | HUTA_RS09875 [Huta_2019] or HUTA_RS12185 [Huta_2483] or HUTA_RS14375 [Huta_2934] or MetaCyc_GH3V_2054_MONOMER or MetaCyc_GH3V_2985_MONOMER | -
L-Valine:2-oxoglutarate aminotransferase | 3-methyl-2-oxobutanoate + L-glutamate ⇌ L-valine zwitterion + 2-oxoglutarate | intracellular | 2.6.1.42, 2.6.1.6 | HUTA_RS09875 [Huta_2019] or HUTA_RS12185 [Huta_2483] or HUTA_RS14375 [Huta_2934] or MetaCyc_GH3V_2054_MONOMER or MetaCyc_GH3V_2985_MONOMER | -
L-Valine:NAD+ oxidoreductase(deaminating) | H(+) + NADH(2-) + NH4(+) + 3-methyl-2-oxobutanoate ⇌ L-valine zwitterion + H2O + NAD(+) | intracellular | 1.4.1.23, 1.4.1.9 | HUTA_RS09875 [Huta_2019] or HUTA_RS12185 [Huta_2483] or HUTA_RS14375 [Huta_2934] | -

Genes: HUTA_RS04120, HUTA_RS04335, lpdA, HUTA_RS04395, HUTA_RS04400, HUTA_RS13945, HUTA_RS13950, HUTA_RS07225, HUTA_RS07230, HUTA_RS07235, HUTA_RS07240, HUTA_RS02940, hmgB, HUTA_RS09875, HUTA_RS12185, HUTA_RS14375, MetaCyc_GH3V_2054_MONOMER, MetaCyc_GH3V_2985_MONOMER